Model Exported from COBRA Toolbox (hongzhonglu/yeast_GEM_multi_omics_analysis): Histidine metabolism
Organism: Saccharomyces cerevisiae S288C
11 reactions and 8 genes.

1. ATP phosphoribosyltransferase
   ATP + PRPP -> 5-phosphoribosyl-ATP + diphosphate  (cytoplasm)
   Genes: HIS1

2. phosphoribosyl-ATP pyrophosphatase
   5-phosphoribosyl-ATP + H2O -> 1-(5-phosphoribosyl)-5'-AMP + diphosphate + H+  (cytoplasm)
   Genes: HIS4

3. phosphoribosyl-AMP cyclohydrolase
   1-(5-phosphoribosyl)-5'-AMP + H2O -> 1-(5-phospho-D-ribosyl)-5-[(5-phospho-D-ribosylamino)methylideneamino]imidazole-4-carboxamide  (cytoplasm)
   Genes: HIS4

4. 1-(5-phosphoribosyl)-5-[(5-phosphoribosylamino)methylideneamino)imidazole-4-carboxamide isomerase
   1-(5-phospho-D-ribosyl)-5-[(5-phospho-D-ribosylamino)methylideneamino]imidazole-4-carboxamide -> 5-[(5-phospho-1-deoxy-D-ribulos-1-ylamino)methylideneamino]-1-(5-phospho-D-ribosyl)imidazole-4-carboxamide  (cytoplasm)
   Genes: HIS6

5. Imidazole-glycerol-3-phosphate synthase
   5-[(5-phospho-1-deoxy-D-ribulos-1-ylamino)methylideneamino]-1-(5-phospho-D-ribosyl)imidazole-4-carboxamide + L-glutamine -> AICAR + D-erythro-1-(imidazol-4-yl)glycerol 3-phosphate + H+ + L-glutamate  (cytoplasm)
   Genes: HIS7

6. imidazoleglycerol-phosphate dehydratase
   D-erythro-1-(imidazol-4-yl)glycerol 3-phosphate -> 3-(imidazol-4-yl)-2-oxopropyl dihydrogen phosphate + H2O  (cytoplasm)
   Genes: HIS3

7. histidinol-phosphate transaminase
   3-(imidazol-4-yl)-2-oxopropyl dihydrogen phosphate + L-glutamate -> 2-oxoglutarate + L-histidinol phosphate  (cytoplasm)
   Genes: HIS5

8. histidinol-phosphatase
   H2O + L-histidinol phosphate -> L-histidinol + phosphate  (cytoplasm)
   Genes: HIS2

9. histidinol dehydrogenase
   H2O + L-histidinol + 2 NAD -> 3 H+ + L-histidine + 2 NADH  (cytoplasm)
   Genes: HIS4

10. raffinose invertase
   H2O + raffinose -> D-fructose + melibiose  (cytoplasm)
   Note: model.S(612,2007) curated (PR #222)

11. S-adenosyl-L-methionine:carnosine N-methyltransferase
   S-adenosyl-L-methionine + carnosine <-> H+ + S-adenosyl-L-homocysteine + anserine  (cytoplasm)
   Genes: YNL092W
   Note: added after new annotation (PR #142)

Genes: HIS6, HIS1, HIS4, HIS2, HIS5, HIS7, HIS3, YNL092W